Urea cycle in Mycobacterium abscessus 5S 0304
Subsystem of AGORA2 Mycobacterium abscessus 5S 0304, a genome-scale metabolic model of Mycobacterium abscessus 5S 0304, version 2.01. It holds 6 reactions and 11 genes.
Reactions are grouped by the subsystem they have in other AGORA2 strains.

- Acetyl-CoA + L-glutamate → N-acetyl-L-glutamate(2-) + CoA + H+ in the cytoplasm. N-acetylglutamate synthase (EC 2.3.1.1), encoded by 1001728.3.1146_19_1.peg or 1001728.3.1146_19_1.peg or 1001728.3.2241_1.peg.
- N(2)-acetyl-L-ornithine + H2O ⇌ Acetate + Ornithine in the cytoplasm. Acetylornithine deacetylase, reversible (EC 3.5.1.14, 3.5.1.16), encoded by 1001728.3.1089_8.peg or 1001728.3.1148_8.peg or 1001728.3.3306_8.peg or 1001728.3.3549_14.peg or 1001728.3.4972_14.peg or 1001728.3.664_8.peg.
- Carbamoyl phosphate + Ornithine ⇌ L-citrulline + H+ + phosphate in the cytoplasm. ornithine carbamoyltransferase (EC 2.1.3.3), encoded by 1001728.3.1149_21.peg.
- H+ + Ornithine → CO2 + Putrescine in the cytoplasm. Ornithine Decarboxylase (EC 4.1.1.17), encoded by HJ82_RS18770.
- 2-acetamido-5-oxopentanoate + NADP+ + phosphate ⇌ N-acetyl-L-gamma-glutamyl phosphate(3-) + H+ + NADPH in the cytoplasm. N-acetyl-g-glutamyl-phosphate reductase (EC 1.2.1.38), encoded by 1001728.3.1147_5.peg.
- L-Glutamate 5-semialdehyde → 1-Pyrroline-5-carboxylate + H2O + H+ in the cytoplasm. L-Glutamate 5-Semialdehyde Dehydratase (Spontaneous), no gene assigned.